One subsystem of Path2Models BMID000000141610, a genome-scale metabolic model of Yersinia pestis bv. Antiqua (strain Angola): 19 reactions and 15 genes.
The model assigns no subsystems; reactions are grouped by the KEGG pathway of their KEGG reaction, so a group may be only a fragment of its pathway. Arrows are two-way because the pipeline did not curate directions.

1. D-glycero-beta-D-manno-heptose-7-phosphate aldose-ketose-isomerase, EC 5.3.1.28
   sedoheptulose 7-phosphate(2-) <=> D-glycero-beta-D-manno-heptose 7-phosphate  (intracellular)
   Genes: YpAngola_A3320

2. ATP:D-glycero-beta-D-manno-heptose 7-phosphate 1-phosphotransferase, EC 2.7.1.167
   H(+) + D-glycero-beta-D-manno-heptose 1,7-bisphosphate + ADP <=> D-glycero-beta-D-manno-heptose 7-phosphate + ATP  (intracellular)
   Genes: YpAngola_A0292

3. D-glycero-beta-D-manno-heptose 1,7-bisphosphate 7-phosphohydrolase, EC 3.1.3.82
   D-glycero-beta-D-manno-heptose 1,7-bisphosphate + H2O <=> D-glycero-beta-D-manno-heptose 1-phosphate + phosphate  (intracellular)
   Genes: YpAngola_A3404

4. ATP:D-glycero-beta-D-manno-heptose 1-phosphate adenylyltransferase, EC 2.7.7.70
   H(+) + D-glycero-beta-D-manno-heptose 1-phosphate + ATP <=> diphosphate(3-) + ADP-D-glycero-D-manno-heptose(2-)  (intracellular)
   Genes: YpAngola_A0292

5. ADP-D-glycero-D-manno-heptose 6-epimerase, EC 5.1.3.20
   ADP-D-glycero-D-manno-heptose(2-) <=> ADP-L-glycero-beta-D-manno-heptose  (intracellular)
   Genes: YpAngola_A0064

6. CTP:3-deoxy-D-manno-octulosonate cytidylyltransferase, EC 2.7.7.38
   H(+) + diphosphate(3-) + CMP-3-deoxy-D-manno-octulosonate <=> CTP(3-) + 3-deoxy-D-manno-octulosonate  (intracellular)
   Genes: YpAngola_A1965

7. 3-Deoxy-D-manno-octulosonate-8-phosphate 8-phosphohydrolase, EC 3.1.3.45
   phosphate + 3-deoxy-D-manno-octulosonate <=> 8-phosphonato-3-deoxy-D-manno-oct-2-ulosonate(3-) + H2O  (intracellular)
   Genes: YpAngola_A1149

8. phosphoenolpyruvate:D-arabinose-5-phosphate C-(1-carboxyvinyl)transferase (phosphate-hydrolysing, 2-carboxy-2-oxoethyl-forming), EC 2.5.1.55, 4.1.2.16
   D-arabinose 5-phosphate + H2O + phosphoenolpyruvate <=> 8-phosphonato-3-deoxy-D-manno-oct-2-ulosonate(3-) + phosphate  (intracellular)
   Genes: YpAngola_A2456

9. R05075, EC 2.3.1.-
   holo-[acyl-carrier protein] + Kdo2-lipid A(6-) <=> (KDO)2-(lauroyl)-lipid IVA + myristoyl-[acyl-carrier protein]  (intracellular)
   Genes: YpAngola_A2415

10. CMP-3-deoxy-D-manno-oct-2-ulosonate:(KDO)-lipid IVA 3-deoxy-D-manno-oct-2-ulosonate transferase, EC 2.4.99.13
   H(+) + CMP + (KDO)2-lipid IVA <=> (KDO)-lipid IVA + CMP-3-deoxy-D-manno-octulosonate  (intracellular)
   Genes: YpAngola_A0061

11. CMP-3-deoxy-D-manno-oct-2-ulosonate:lipid IVA 3-deoxy-D-manno-oct-2-ulosonate transferase, EC 2.4.99.12
   H(+) + (KDO)-lipid IVA + CMP <=> lipid IVA(4-) + CMP-3-deoxy-D-manno-octulosonate  (intracellular)
   Genes: YpAngola_A0061

12. ATP:2,3,2',3'-tetrakis(3-hydroxytetradecanoyl)-D-glucosaminyl-beta-D-1,6-glucosaminyl-alpha-phosphate 4-O'-phosphotransferase, EC 2.7.1.130
   H(+) + lipid IVA(4-) + ADP <=> lipid A disaccharide + ATP  (intracellular)
   Genes: YpAngola_A1960

13. UDP-2,3-bis(3-hydroxytetradecanoyl)glucosamine:2,3-bis-(3-hydroxytetradecanoyl)-alpha-D-glucosaminyl-1-phosphate 2,3-bis(3-hydroxytetradecanoyl)-glucosaminyltransferase, EC 2.4.1.182
   H(+) + lipid A disaccharide + UDP <=> UDP-2,3-bis(3-hydroxytetradecanoyl)-D-glucosamine(2-) + lipid X(2-)  (intracellular)
   Genes: YpAngola_A3422

14. UDP-2,3-bis[(3R)-3-hydroxymyristoyl]-alpha-D-glucosamine 2,3-bis[(3R)-3-hydroxymyristoyl]-beta-D-glucosaminyl 1-phosphate phosphohydrolase, EC 3.6.1.54
   2 H(+) + lipid X(2-) + UMP(2-) <=> UDP-2,3-bis(3-hydroxytetradecanoyl)-D-glucosamine(2-) + H2O  (intracellular)
   Genes: YpAngola_A1276

15. (3R)-3-hydroxymyristoyl-[acyl-carrier protein]:UDP-3-O-[(3R)-3-hydroxymyristoyl]-alpha-D-glucosamine N-acetyltransferase, EC 2.3.1.191
   UDP-2,3-bis(3-hydroxytetradecanoyl)-D-glucosamine(2-) + holo-[acyl-carrier protein] <=> (3R)-3-Hydroxytetradecanoyl-[acyl-carrier protein] + UDP-3-O-[(3R)-3-hydroxytetradecanoyl]-D-glucosamine(1-)  (intracellular)
   Genes: YpAngola_A3425

16. (R)-3-Hydroxytetradecanoly-[acyl-carrier-protein]:UDP-N-acetyl-glucosamine 3-O-(3-hydroxytetradecanoyl)transferase, EC 2.3.1.129
   UDP-3-O-[(3R)-3-hydroxytetradecanoyl]-N-acetyl-alpha-D-glucosamine + holo-[acyl-carrier protein] <=> (3R)-3-Hydroxytetradecanoyl-[acyl-carrier protein] + UDP-N-acetyl-alpha-D-glucosamine(2-)  (intracellular)
   Genes: YpAngola_A3423

17. UDP-3-O-[(3R)-3-hydroxymyristoyl]-N-acetylglucosamine amidohydrolase, EC 3.5.1.108
   H2O + UDP-3-O-[(3R)-3-hydroxytetradecanoyl]-N-acetyl-alpha-D-glucosamine <=> UDP-3-O-[(3R)-3-hydroxytetradecanoyl]-D-glucosamine(1-) + acetate  (intracellular)
   Genes: YpAngola_A2912

18. D-glycero-alpha-D-manno-heptose 1,7-bisphosphate 7-phosphohydrolase, EC 3.1.3.83
   H2O + D-glycero-alpha-D-manno-heptose 1,7-bisphosphate <=> D-glycero-alpha-D-manno-heptose 1-phosphate + phosphate  (intracellular)
   Genes: YpAngola_A3404

19. D-glycero-alpha-D-manno-heptose 7-phosphate aldose-ketose-isomerase, EC 5.3.1.28
   sedoheptulose 7-phosphate(2-) <=> D-glycero-alpha-D-manno-heptose 7-phosphate  (intracellular)
   Genes: YpAngola_A3320

Subsystem: Lipopolysaccharide biosynthesis